KBase model GCF_000007265.1: Reactions with no subsystem (part 2 of 2)
Organism: Streptococcus agalactiae 2603V/R
222 reactions and 164 genes.

reaction | equation | compartment | EC | gene rule | PMID
rxn05368_c0: 8-methyl-3-oxo-decanoyl-ACP:NADP+ oxidoreductase | NADPH + H+ + 8-methyl-3-oxo-decanoyl-ACP ⇌ NADP + 8-methyl-3-hydroxy-decanoyl-ACP | cytosol | 1.1.1.0 | SAG0664 and SAG0348 | -
rxn05369_c0: 8-methyl-3-hydroxy-decanoyl-ACP hydro-lyase | 8-methyl-3-hydroxy-decanoyl-ACP → H2O + 8-methyl-trans-dec-2-enoyl-ACP | cytosol | 4.2.1.0 | - | -
rxn05435_c0: 8-methyl-trans-dec-2-enoyl-ACP:NAD+ oxidoreductase (A-specific) | NADH + H+ + 8-methyl-trans-dec-2-enoyl-ACP → NAD + 8-methyl-decanoyl-ACP | cytosol | 1.3.1.0 | - | -
rxn05371_c0: 8-methyl-decanoyl-ACP:malonyl-[acyl-carrier-protein] C-acyltransferase (decarboxylating) | Malonyl-acyl-carrierprotein- + 8-methyl-decanoyl-ACP → CO2 + ACP + 10-methyl-3-oxo-dodecanoyl-ACP | cytosol | 2.3.1.0 | SAG0344 and SAG0349 and SAG0671 | -
rxn05372_c0: 10-methyl-3-oxo-dodecanoyl-ACP:NADP+ oxidoreductase | NADPH + H+ + 10-methyl-3-oxo-dodecanoyl-ACP ⇌ NADP + 10-methyl-3-hydroxy-dodecanoyl-ACP | cytosol | 1.1.1.0 | SAG0664 and SAG0348 | -
rxn05373_c0: 10-methyl-3-hydroxy-dodecanoyl-ACP hydro-lyase | 10-methyl-3-hydroxy-dodecanoyl-ACP → H2O + 10-methyl-trans-dodec-2-enoyl-ACP | cytosol | 4.2.1.0 | - | -
rxn05436_c0: 10-methyl-trans-dodec-2-enoyl-ACP:NAD+ oxidoreductase (A-specific) | NADH + H+ + 10-methyl-trans-dodec-2-enoyl-ACP → NAD + 10-methyl-dodecanoyl-ACP | cytosol | 1.3.1.0 | - | -
rxn05375_c0: 10-methyl-dodecanoyl-ACP:malonyl-[acyl-carrier-protein] C-acyltransferase (decarboxylating) | Malonyl-acyl-carrierprotein- + 10-methyl-dodecanoyl-ACP → CO2 + ACP + 12-methyl-3-oxo-tetra-decanoyl-ACP | cytosol | 2.3.1.0 | SAG0344 and SAG0349 and SAG0671 | -
rxn05376_c0: 12-methyl-3-oxo-tetra-decanoyl-ACP:NADP+ oxidoreductase | NADPH + H+ + 12-methyl-3-oxo-tetra-decanoyl-ACP ⇌ NADP + 12-methyl-3-hydroxy-tetra-decanoyl-ACP | cytosol | 1.1.1.0 | SAG0664 and SAG0348 | -
rxn05377_c0: 12-methyl-3-hydroxy-tetra-decanoyl-ACP hydro-lyase | 12-methyl-3-hydroxy-tetra-decanoyl-ACP → H2O + 12-methyl-trans-tetra-dec-2-enoyl-ACP | cytosol | 4.2.1.0 | - | -
rxn05437_c0: 12-methyl-trans-tetra-dec-2-enoyl-ACP:NAD+ oxidoreductase (A-specific) | NADH + H+ + 12-methyl-trans-tetra-dec-2-enoyl-ACP → NAD + 12-methyl-tetra-decanoyl-ACP | cytosol | 1.3.1.0 | - | -
rxn05379_c0: 12-methyl-tetra-decanoyl-ACP:malonyl-[acyl-carrier-protein] C-acyltransferase (decarboxylating) | Malonyl-acyl-carrierprotein- + 12-methyl-tetra-decanoyl-ACP → CO2 + ACP + 14-methyl-3-oxo-hexa-decanoyl-ACP | cytosol | 2.3.1.0 | SAG0344 and SAG0349 and SAG0671 | -
rxn05380_c0: 14-methyl-3-oxo-hexa-decanoyl-ACP:NADP+ oxidoreductase | NADPH + H+ + 14-methyl-3-oxo-hexa-decanoyl-ACP ⇌ NADP + 14-methyl-3-hydroxy-hexa-decanoyl-ACP | cytosol | 1.1.1.0 | SAG0664 and SAG0348 | -
rxn05381_c0: 14-methyl-3-hydroxy-hexa-decanoyl-ACP hydro-lyase | 14-methyl-3-hydroxy-hexa-decanoyl-ACP → H2O + 14-methyl-trans-hexa-dec-2-enoyl-ACP | cytosol | 4.2.1.0 | - | -
rxn05438_c0: 14-methyl-trans-hexa-dec-2-enoyl-ACP:NAD+ oxidoreductase (A-specific) | NADH + H+ + 14-methyl-trans-hexa-dec-2-enoyl-ACP → NAD + 14-methyl-hexa-decanoyl-ACP | cytosol | 1.3.1.0 | - | -
rxn13783_c0: DNA replication | → DNA replication | cytosol | - | SAG1427 and SAG0850 and SAG0960 and SAG0565 and SAG0828 and SAG1153 and SAG0002 and SAG0566 and SAG0724 and SAG0623 and SAG0315 and SAG0939 and SAG0787 and SAG1142 and SAG1863 and SAG1870 and SAG0505 and SAG1594 and SAG1154 and SAG1574 and SAG0001 and SAG1005 and SAG1621 and SAG1595 and SAG1713 | -
rxn12637_c0: aminopeptidase | H2O + gly-asp-L ⇌ Glycine + L-Aspartate | cytosol | 3.4.13.18 | SAG0846 | -
rxn12846_c0: Gly-Phe aminopeptidase | H2O + Gly-Phe ⇌ Glycine + L-Phenylalanine | cytosol | 3.4.11.2 | SAG0846 | -
rxn12641_c0: aminopeptidase | H2O + L-alanylglycine ⇌ Glycine + L-Alanine | cytosol | 3.4.13.18 | SAG0846 | -
rxn12847_c0: Gly-Try aminopeptidase | H2O + Gly-Tyr ⇌ Glycine + L-Tyrosine | cytosol | 3.4.11.2 | SAG0846 | -
rxn12646_c0: aminopeptidase | H2O + Gly-Gln ⇌ Glycine + L-Glutamine | cytosol | 3.4.13.18 | SAG0846 | -
rxn12844_c0: Gly-Cys aminopeptidase | H2O + Gly-Cys ⇌ Glycine + L-Cysteine | cytosol | 3.4.11.2 | SAG0846 | -
rxn12634_c0: methionyl aminopeptidase | H2O + gly-glu-L ⇌ L-Glutamate + Glycine | cytosol | - | SAG0846 | -
rxn01210_c0: 10-Formyltetrahydrofolate:L-glutamate ligase (ADP-forming) | ATP + L-Glutamate + 10-Formyltetrahydrofolate → ADP + Phosphate + H+ + 10-Formyl-THF-L-glutamate | cytosol | 6.3.2.12, 6.3.2.17 | SAG1117 | -
rxn12640_c0: methionyl aminopeptidase | H2O + ala-L-glu-L ⇌ L-Glutamate + L-Alanine | cytosol | - | SAG0846 | -
rxn02339_c0: 4-Hydroxy-L-glutamate:2-oxoglutarate aminotransferase | 2-Oxoglutarate + 4-Hydroxy-L-glutamate ⇌ L-Glutamate + 4-Hydroxy-2-oxoglutarate | cytosol | 2.6.1.23 | SAG0525 | -
rxn12644_c0: methionyl aminopeptidase | H2O + ala-L-Thr-L ⇌ L-Alanine + L-Threonine | cytosol | - | SAG0846 | -
rxn12639_c0: aminopeptidase | H2O + Ala-Gln ⇌ L-Alanine + L-Glutamine | cytosol | 3.4.13.18 | SAG0846 | -
rxn12633_c0: aminopeptidase | H2O + ala-L-asp-L ⇌ L-Alanine + L-Aspartate | cytosol | 3.4.13.18 | SAG0846 | -
rxn12642_c0: aminopeptidase | H2O + Ala-His ⇌ L-Alanine + L-Histidine | cytosol | 3.4.13.18 | SAG0846 | -
rxn12636_c0: methionyl aminopeptidase | H2O + H+ + met-L-ala-L ⇌ L-Alanine + L-Methionine | cytosol | - | SAG0846 | -
rxn12635_c0: aminopeptidase | H2O + Gly-Met ⇌ Glycine + L-Methionine | cytosol | 3.4.13.18 | SAG0846 | -
rxn12845_c0: Gly-Leu aminopeptidase | H2O + Gly-Leu ⇌ Glycine + L-Leucine | cytosol | 3.4.11.2 | SAG0846 | -
rxn12645_c0: methionyl aminopeptidase | H2O + gly-asn-L ⇌ Glycine + L-Asparagine | cytosol | - | SAG0846 | -
rxn10317_c0: myristoyl-lipoteichoic acid synthesis (n=24), unlinked, D-alanine substituted | 24 ATP + 24 D-Alanine + Myristoyllipoteichoic acid (n=24), linked, unsubstituted → 24 PPi + 24 AMP + 50 H+ + Myristoyllipoteichoic acid (n=24), linked, D-alanine substituted | cytosol | - | SAG1787 | -
rxn05413_c0: 4-methyl-pentanoyl-ACP:malonyl-[acyl-carrier-protein] C-acyltransferase (decarboxylating) | Malonyl-acyl-carrierprotein- + 4-methyl-pentanoyl-ACP → CO2 + ACP + 6-methyl-3-oxo-heptanoyl-ACP | cytosol | 2.3.1.0 | SAG0344 and SAG0349 and SAG0671 | -
rxn05414_c0: 6-methyl-3-oxo-heptanoyl-ACP:NADP+ oxidoreductase | NADPH + H+ + 6-methyl-3-oxo-heptanoyl-ACP ⇌ NADP + 6-methyl-3-hydroxy-heptanoyl-ACP | cytosol | 1.1.1.0 | SAG0664 and SAG0348 | -
rxn02113_c0: 2-Acetolactate carboxy-lyase | H+ + ALCTT → CO2 + ACTN | cytosol | 4.1.1.5 | SAG1191 | -
rxn10060_c0: NAD kinase (dTTP) | NAD + TTP ⇌ NADP + H+ + dTDP | cytosol | 2.7.1.23 | SAG1094 | -
rxn10307_c0: palmitoyl-lipoteichoic acid synthesis (n=24), linked, N-acetylglucosamine substituted | 24 UDP-N-acetylglucosamine + Palmitoyllipoteichoic acid (n=24), linked, unsubstituted ⇌ 24 UDP + Palmitoyllipoteichoic acid (n=24), linked, N-acetyl-D-glucosamine | cytosol | 2.7.8.- | SAG0140 | -
rxn12638_c0: methionyl aminopeptidase | H2O + gly-pro-L → Glycine + L-Proline | cytosol | - | SAG0846 | -
rxn05248_c0: FACOAL150(anteiso) | ATP + CoA + fa4 → PPi + AMP + fa4coa | cytosol | 6.2.1.3 | SAG0467 | -
rxn05417_c0: 6-methyl-heptanoyl-ACP:malonyl-[acyl-carrier-protein] C-acyltransferase (decarboxylating) | Malonyl-acyl-carrierprotein- + 6-methyl-heptanoyl-ACP → CO2 + ACP + 8-methyl-3-oxo-nonanoyl-ACP | cytosol | 2.3.1.0 | SAG0344 and SAG0349 and SAG0671 | -
rxn05418_c0: 8-methyl-3-oxo-nonanoyl-ACP:NADP+ oxidoreductase | NADPH + H+ + 8-methyl-3-oxo-nonanoyl-ACP ⇌ NADP + 8-methyl-3-hydroxy-nonanoyl-ACP | cytosol | 1.1.1.0 | SAG0664 and SAG0348 | -
rxn10314_c0: anteisopentadecanoyl-lipoteichoic acid synthesis (n=24), linked, N-acetylglucosamine substituted | 24 UDP-N-acetylglucosamine + Anteisopentadecanoyllipoteichoic acid (n=24), linked, unsubstituted ⇌ 24 UDP + Anteisopentadecanoyllipoteichoic acid (n=24), linked, N-acetyl-D-glucosamine | cytosol | 2.7.8.- | SAG0140 | -
rxn05229_c0: NCAIR synthetase and NCAIR mutase | ATP + H2CO3 + AIR → ADP + Phosphate + H+ + 5'-Phosphoribosyl-4-carboxy-5-aminoimidazole | cytosol | - | SAG0045 and SAG0044 | -
rxn10322_c0: isopentadecanoyl-lipoteichoic acid synthesis (n=24), unlinked, D-alanine substituted | 24 ATP + 24 D-Alanine + Isopentadecanoyllipoteichoic acid (n=24), linked, unsubstituted → 24 PPi + 24 AMP + 48 H+ + Isopentadecanoyllipoteichoic acid (n=24), linked, D-alanine substituted | cytosol | - | SAG1787 | -
rxn06673_c0: Acetyl-CoA:carbon-dioxide ligase (ADP-forming) | Acetyl-CoA + Carboxybiotin-carboxyl-carrier protein → Malonyl-CoA + Holo-[carboxylase] | cytosol | 6.4.1.2 | SAG0354 and SAG0353 | -
rxn09562_c0: guanylate kinase (GMP:dATP) | H+ + dATP + GMP ⇌ GDP + dADP | cytosol | - | SAG0313 | -
rxn13784_c0: RNA transcription | → RNA transcription | cytosol | - | SAG0161 and SAG0160 and SAG0084 and SAG0719 and SAG0723 and SAG1426 and SAG1354 and SAG0378 and SAG0408 and SAG0720 and SAG1341 | -
rxn10321_c0: isotetradecanoyl-lipoteichoic acid synthesis (n=24), unlinked, D-alanine substituted | 24 ATP + 24 D-Alanine + Isotetradecanoyllipoteichoic acid (n=24), linked, unsubstituted → 24 PPi + 24 AMP + 48 H+ + Isotetradecanoyllipoteichoic acid (n=24), linked, D-alanine substituted | cytosol | - | SAG1787 | -
rxn12643_c0: aminopeptidase | H2O + Ala-Leu → L-Alanine + L-Leucine | cytosol | 3.4.13.18 | SAG0846 | -
rxn05251_c0: FACOAL170(anteiso) | ATP + CoA + fa12 → PPi + AMP + fa12coa | cytosol | 6.2.1.3 | SAG0467 | -
rxn13782_c0: Protein biosynthesis | → Protein biosynthesis | cytosol | - | SAG0711 and SAG0082 and SAG0750 and SAG2168 and SAG0073 and SAG1429 and SAG1368 and SAG1484 and SAG1793 and SAG0067 and SAG0810 and SAG0071 and SAG0083 and SAG0062 and SAG1832 and SAG1754 and SAG0066 and SAG1358 and SAG0869 and SAG2103 and SAG1519 and SAG0270 and SAG0129 and SAG0485 and SAG0202 and SAG0214 and SAG0058 and SAG2107 and SAG0356 and SAG0059 and SAG1669 and SAG1712 and SAG0316 and SAG0158 and SAG0871 and SAG2057 and SAG2137 and SAG0014 and SAG0069 and SAG0950 and SAG0072 and SAG2140 and SAG1557 and SAG0076 and SAG0064 and SAG1770 and SAG0113 and SAG0068 and SAG1370 and SAG0075 and SAG0526 and SAG0085 and SAG0074 and SAG0063 and SAG0445 and SAG0077 and SAG1771 and SAG0061 and SAG0081 and SAG0065 and SAG2109 and SAG1383 and SAG2110 and SAG1301 and SAG0268 and SAG1382 and SAG0070 and SAG0215 and SAG0544 and SAG0207 and SAG0057 and SAG1714 and SAG1668 and SAG1667 and SAG1302 and SAG2065 and SAG0536 and SAG0060 and SAG2108 | -
rxn05429_c0: 12-methyl-tridecanoyl-ACP:malonyl-[acyl-carrier-protein] C-acyltransferase (decarboxylating) | Malonyl-acyl-carrierprotein- + 12-methyl-tridecanoyl-ACP → CO2 + ACP + 14-methyl-3-oxo-pentadecanoyl-ACP | cytosol | 2.3.1.0 | SAG0344 and SAG0349 and SAG0671 | -
rxn05430_c0: 14-methyl-3-oxo-pentadecanoyl-ACP:NADP+ oxidoreductase | NADPH + H+ + 14-methyl-3-oxo-pentadecanoyl-ACP ⇌ NADP + 14-methyl-3-hydroxy-pentadecanoyl-ACP | cytosol | 1.1.1.0 | SAG0664 and SAG0348 | -
rxn10316_c0: palmitoyl-lipoteichoic acid synthesis (n=24), unlinked, D-alanine substituted | 24 ATP + 24 D-Alanine + Palmitoyllipoteichoic acid (n=24), linked, unsubstituted → 24 PPi + 24 AMP + 48 H+ + Palmitoyllipoteichoic acid (n=24), linked, D-alanine substituted | cytosol | - | SAG1787 | -
rxn10324_c0: isohexadecanoyl-lipoteichoic acid synthesis (n=24), unlinked, D-alanine substituted | 24 ATP + 24 D-Alanine + Isohexadecanoyllipoteichoic acid (n=24), linked, unsubstituted → 24 PPi + 24 AMP + 48 H+ + Isohexadecanoyllipoteichoic acid (n=24), linked, D-alanine substituted | cytosol | - | SAG1787 | -
rxn00066_c0: NADH:hydrogen-peroxide oxidoreductase | NADH + H2O2 + H+ → 2 H2O + NAD | cytosol | 1.11.1.1 | SAG0958 and SAG0276 | -
rxn00547_c0: ATP:D-fructose 6-phosphotransferase | ATP + D-Fructose ⇌ ADP + H+ + D-fructose-6-phosphate | cytosol | 2.7.1.1, 2.7.1.4 | SAG1689 | -
rxn00559_c0: D-mannose-6-phosphate aldose-ketose-isomerase | D-mannose-6-phosphate ⇌ D-fructose-6-phosphate | cytosol | 5.3.1.8 | SAG1654 and SAG1688 | -
rxn00558_c0: D-glucose-6-phosphate aldose-ketose-isomerase | D-glucose-6-phosphate ⇌ D-fructose-6-phosphate | cytosol | 5.3.1.9 | SAG0402 | -
rxn05460_c0: 3-Oxooctodecanoyl-ACP:malonyl-[acyl-carrier-protein] C-acyltransferase (decarboxylating) | hexadecanoyl-acp + Malonyl-acyl-carrierprotein- → CO2 + ACP + 3-Oxooctodecanoyl-ACP | cytosol | 2.3.1.0 | SAG0344 and SAG0349 and SAG0671 | -
rxn05461_c0: 3-Hydroxyoctodecanoyl-ACP:NADP+ oxidoreductase | NADPH + H+ + 3-Oxooctodecanoyl-ACP ⇌ NADP + 3-Hydroxyoctodecanoyl-ACP | cytosol | 1.1.1.0 | SAG0664 and SAG0348 | -
rxn10313_c0: isopentadecanoyl-lipoteichoic acid synthesis (n=24), linked, N-acetylglucosamine substituted | 24 UDP-N-acetylglucosamine + Isopentadecanoyllipoteichoic acid (n=24), linked, unsubstituted ⇌ 24 UDP + Isopentadecanoyllipoteichoic acid (n=24), linked, N-acetyl-D-glucosamine | cytosol | 2.7.8.- | SAG0140 | -
rxn04132_c0: rxn04132 | H2O + 5-Hydroxyisourate → CO2 + H+ + (R)-Allantoin | cytosol | - | - | -
rxn10323_c0: anteisopentadecanoyl-lipoteichoic acid synthesis (n=24), unlinked, D-alanine substituted | 24 ATP + 24 D-Alanine + Anteisopentadecanoyllipoteichoic acid (n=24), linked, unsubstituted → 24 PPi + 24 AMP + 47 H+ + Anteisopentadecanoyllipoteichoic acid (n=24), linked, D-alanine substituted | cytosol | - | SAG1787 | -
rxn05247_c0: FACOAL140(ISO) | ATP + CoA + fa1 → PPi + AMP + fa1coa | cytosol | 6.2.1.3 | SAG0467 | -
rxn10202_c0: glycerol-3-phosphate: acyl-coa acyltransferase (16:0) | H+ + Glycerol-3-phosphate + Palmitoyl-CoA → CoA + 1-hexadecanoyl-sn-glycerol 3-phosphate | cytosol | 2.3.1.15 | SAG1155 and SAG0022 | -
rxn10211_c0: palmitoyl-1-acylglycerol-3-phosphate O-acyltransferase | Palmitoyl-CoA + 1-hexadecanoyl-sn-glycerol 3-phosphate → CoA + 1,2-dihexadecanoyl-sn-glycerol 3-phosphate | cytosol | 2.3.1.51 | SAG0780 | -
rxn05252_c0: FACOAL170(ISO) | ATP + CoA + fa11 → PPi + AMP + fa11coa | cytosol | 6.2.1.3 | SAG0467 | -
rxn05249_c0: FACOAL150(ISO) | ATP + CoA + fa3 → PPi + AMP + fa3coa | cytosol | 6.2.1.3 | SAG0467 | -
rxn01241_c0: Dihydrolipoamide:NAD+ oxidoreductase | NAD + Dihydrolipoamide ⇌ NADH + H+ + Lipoamide | cytosol | 1.8.1.4 | SAG0881 or SAG0112 | -
rxn02185_c0: 2-Acetolactate pyruvate-lyase (carboxylating) | TPP + ALCTT ⇌ Pyruvate + 2-Hydroxyethyl-ThPP | cytosol | 2.2.1.6 | SAG1192 | -
rxn10315_c0: isohexadecanoyl-lipoteichoic acid synthesis (n=24), linked, N-acetylglucosamine substituted | 24 UDP-N-acetylglucosamine + Isohexadecanoyllipoteichoic acid (n=24), linked, unsubstituted ⇌ 24 UDP + Isohexadecanoyllipoteichoic acid (n=24), linked, N-acetyl-D-glucosamine | cytosol | 2.7.8.- | SAG0140 | -
rxn00608_c0: 6-phospho-beta-D-glucosyl-(1->4)-D-glucose 6-phosphoglucohydrolase | H2O + cellobiose 6-phoshate → D-Glucose + D-glucose-6-phosphate | cytosol | 3.2.1.86 | SAG1103 and SAG0791 | -
rxn05740_c0: 1,4-alpha-glucan-branching enzyme | Phosphate + Glycogen ⇌ Glucose-1-phosphate + glycogen(n-1) | cytosol | - | SAG1438 | -
rxn04133_c0: rxn04133 | H2O + 5-Hydroxyisourate → CO2 + H+ + Allantoin | cytosol | - | - | -
rxn05421_c0: 8-methyl-nonanoyl-ACP:malonyl-[acyl-carrier-protein] C-acyltransferase (decarboxylating) | Malonyl-acyl-carrierprotein- + 8-methyl-nonanoyl-ACP → CO2 + ACP + 10-methyl-3-oxo-undecanoyl-ACP | cytosol | 2.3.1.0 | SAG0344 and SAG0349 and SAG0671 | -
rxn05422_c0: 10-methyl-3-oxo-undecanoyl-ACP:NADP+ oxidoreductase | NADPH + H+ + 10-methyl-3-oxo-undecanoyl-ACP ⇌ NADP + 10-methyl-3-hydroxy-undecanoyl-ACP | cytosol | 1.1.1.0 | SAG0664 and SAG0348 | -
rxn10308_c0: myristoyl-lipoteichoic acid synthesis (n=24), linked, N-acetylglucosamine substituted | 24 UDP-N-acetylglucosamine + Myristoyllipoteichoic acid (n=24), linked, unsubstituted ⇌ 24 UDP + Myristoyllipoteichoic acid (n=24), linked, N-acetyl-D-glucosamine | cytosol | 2.7.8.- | SAG0140 | -
rxn00950_c0: Cystathionine L-homocysteine-lyase (deaminating) | H2O + Cystathionine → NH3 + Pyruvate + Homocysteine | cytosol | 4.4.1.8 | SAG1211 | -
rxn10312_c0: isotetradecanoyl-lipoteichoic acid synthesis (n=24), linked, N-acetylglucosamine substituted | 24 UDP-N-acetylglucosamine + Isotetradecanoyllipoteichoic acid (n=24), linked, unsubstituted ⇌ 24 UDP + Isotetradecanoyllipoteichoic acid (n=24), linked, N-acetyl-D-glucosamine | cytosol | 2.7.8.- | SAG0140 | -
rxn05425_c0: 10-methyl-undecanoyl-ACP:malonyl-[acyl-carrier-protein] C-acyltransferase (decarboxylating) | Malonyl-acyl-carrierprotein- + 10-methyl-undecanoyl-ACP → CO2 + ACP + 12-methyl-3-oxo-tridecanoyl-ACP | cytosol | 2.3.1.0 | SAG0344 and SAG0349 and SAG0671 | -
rxn05426_c0: 12-methyl-3-oxo-tridecanoyl-ACP:NADP+ oxidoreductase | NADPH + H+ + 12-methyl-3-oxo-tridecanoyl-ACP ⇌ NADP + 12-methyl-3-hydroxy-tridecanoyl-ACP | cytosol | 1.1.1.0 | SAG0664 and SAG0348 | -
rxn00137_c0: Adenosine 3',5'-bisphosphate 3'-phosphohydrolase | H2O + Adenosine 3-5-bisphosphate → Phosphate + AMP | cytosol | 3.1.3.7 | - | -
rxn12008_c0: rxn12008 | Isopentenyldiphosphate + all-trans-Heptaprenyl diphosphate → PPi + H+ + Farnesylfarnesylgeraniol | cytosol | 2.5.1.- | - | -
rxn02268_c0: (S)-2-methylbutanoyl-CoA:oxygen 2,3-oxidoreductase | 2 H2O + 2 Tiglyl-CoA → O2 + 2 2-Methylbutyryl-CoA | cytosol | 1.3.99.2 | - | -
rxn10197_c0: TECA4S | H2O + 30 UDP-glucose + 30 UDP-N-acetyl-D-galactosamine → 30 UDP + 30 H+ + 30 UMP + tcam | cytosol | - | - | -
rxn01369_c0: 2-Deoxyuridine,2-oxoglutarate:oxygen oxidoreductase (2'-hydroxylating) | CO2 + Succinate + Uridine → O2 + 2-Oxoglutarate + Deoxyuridine | cytosol | 1.14.11.3 | - | -
rxn10283_c0: isoheptadecanoyl-UDP-glucosyltransferase (monoglucosyl) | UDP-glucose + 1,2-Diisoheptadecanoyl-sn-glycerol → UDP + Monoglucosyl-1,2 diisoheptadecanoylglycerol | cytosol | - | - | -
rxn10274_c0: isoheptadecanoyl-UDP-glucosyltransferase (diglucosyl) | UDP-glucose + Monoglucosyl-1,2 diisoheptadecanoylglycerol → UDP + Diglucosyl-1,2 diisoheptadecanoylglycerol | cytosol | - | - | -
rxn10292_c0: isoheptadecanoyl-lipoteichoic acid synthesis (n=24), linked, unsubstituted | 24 CDPglycerol + Diglucosyl-1,2 diisoheptadecanoylglycerol → 24 CMP + 24 H+ + Isoheptadecanoyllipoteichoic acid (n=24), linked, unsubstituted | cytosol | 2.7.8.12 | - | -
rxn10310_c0: isoheptadecanoyl-lipoteichoic acid synthesis (n=24), linked, N-acetylglucosamine substituted | 24 UDP-N-acetylglucosamine + Isoheptadecanoyllipoteichoic acid (n=24), linked, unsubstituted ⇌ 24 UDP + Isoheptadecanoyllipoteichoic acid (n=24), linked, N-acetyl-D-glucosamine | cytosol | 2.7.8.- | SAG0140 | -
rxn10319_c0: isoheptadecanoyl-lipoteichoic acid synthesis (n=24), unlinked, D-alanine substituted | 24 ATP + 24 D-Alanine + Isoheptadecanoyllipoteichoic acid (n=24), linked, unsubstituted → 24 PPi + 24 AMP + 48 H+ + Isoheptadecanoyllipoteichoic acid (n=24), linked, D-alanine substituted | cytosol | - | SAG1787 | -
rxn10301_c0: isoheptadecanoyl-lipoteichoic acid synthesis (n=24), linked, glucose substituted | 24 UDP-glucose + Isoheptadecanoyllipoteichoic acid (n=24), linked, unsubstituted → 24 UDP + Isoheptadecanoyllipoteichoic acid (n=24), linked, glucose substituted | cytosol | 2.4.1.52 | - | -
rxn12225_c0: 2-octaprenylphenol hydroxylase | O2 + 2 2-Octaprenylphenol → 2 2-Octaprenyl-6-hydroxyphenol | cytosol | - | - | -
rxn10282_c0: stearoyl-UDP-glucosyltransferase (monoglucosyl) | UDP-glucose + 1,2-Diacyl-sn-glycerol dioctadecanoyl → UDP + Monoglucosyl-1,2 distearoylglycerol | cytosol | - | - | -
rxn10273_c0: stearoyl-UDP-glucosyltransferase (diglucosyl) | UDP-glucose + Monoglucosyl-1,2 distearoylglycerol → UDP + Diglucosyl-1,2 distearoylglycerol | cytosol | - | - | -
rxn10291_c0: stearoyl-lipoteichoic acid synthesis (n=24), linked, unsubstituted | 24 CDPglycerol + Diglucosyl-1,2 distearoylglycerol → 24 CMP + 24 H+ + Stearoyllipoteichoic acid (n=24), linked, unsubstituted | cytosol | 2.7.8.12 | - | -
rxn10309_c0: stearoyl-lipoteichoic acid synthesis (n=24), linked, N-acetylglucosamine substituted | 24 UDP-N-acetylglucosamine + Stearoyllipoteichoic acid (n=24), linked, unsubstituted ⇌ 24 UDP + Stearoyllipoteichoic acid (n=24), linked, N-acetyl-D-glucosamine | cytosol | 2.7.8.- | SAG0140 | -
rxn10318_c0: stearoyl-lipoteichoic acid synthesis (n=24), unlinked, D-alanine substituted | 24 ATP + 24 D-Alanine + Stearoyllipoteichoic acid (n=24), linked, unsubstituted → 24 PPi + 24 AMP + 48 H+ + Stearoyllipoteichoic acid (n=24), linked, D-alanine substituted | cytosol | - | SAG1787 | -
rxn10300_c0: stearoyl-lipoteichoic acid synthesis (n=24), linked, glucose substituted | 24 UDP-glucose + Stearoyllipoteichoic acid (n=24), linked, unsubstituted → 24 UDP + Stearoyllipoteichoic acid (n=24), linked, glucose substituted | cytosol | 2.4.1.52 | - | -
rxn12224_c0: 2-octaprenyl-6-methoxyphenol hydroxylase | O2 + 2-Octaprenyl-6-methoxyphenol → H2O + 2-Octaprenyl-6-methoxy-1,4-benzoquinone | cytosol | - | - | -
rxn10192_c0: CDP-glycerol:poly(glycerophosphate) glycerophosphotransferase | 45 CDPglycerol + N-Acetyl-beta-D-mannosaminyl-1,4-N-acetyl-D- glucosaminyldiphosphoundecaprenol → 45 CMP + 45 H+ + Prenol-45n teichoic acid | cytosol | 2.7.8.12 | - | -
rxn10191_c0: D-alanine-poly(phosphoribitol) ligase | 45 ATP + 45 D-Alanine + Prenol-45n teichoic acid → 45 PPi + 45 AMP + 90 H+ + Prenol-45n teichoic acid-alanine substituted | cytosol | 6.1.1.13 | SAG1787 and SAG1789 and SAG1790 and SAG1788 | -
rxn10193_c0: Poly(glycerol-phosphate) alpha-glucosyltransferase | 45 UDP-glucose + Prenol-45n teichoic acid → 45 UDP + Prenol-45n teichoic acid-glucose substituted | cytosol | 2.4.1.52 | - | -
rxn10284_c0: anteisoheptadecanoyl-UDP-glucosyltransferase (monoglucosyl) | UDP-glucose + 1,2-Dianteisoheptadecanoyl-sn-glycerol → UDP + Monoglucosyl-1,2 dianteisoheptadecanoylglycerol | cytosol | - | - | -
rxn10275_c0: anteisoheptadecanoyl-UDP-glucosyltransferase (diglucosyl) | UDP-glucose + Monoglucosyl-1,2 dianteisoheptadecanoylglycerol → UDP + Diglucosyl-1,2 dianteisoheptadecanoylglycerol | cytosol | - | - | -
rxn10293_c0: anteisoheptadecanoyl-lipoteichoic acid synthesis (n=24), linked, unsubstituted | 24 CDPglycerol + Diglucosyl-1,2 dianteisoheptadecanoylglycerol → 24 CMP + 24 H+ + Anteisoheptadecanoyllipoteichoic acid (n=24), linked, unsubstituted | cytosol | 2.7.8.12 | - | -
rxn10311_c0: anteisoheptadecanoyl-lipoteichoic acid synthesis (n=24), linked, N-acetylglucosamine substituted | 24 UDP-N-acetylglucosamine + Anteisoheptadecanoyllipoteichoic acid (n=24), linked, unsubstituted ⇌ 24 UDP + Anteisoheptadecanoyllipoteichoic acid (n=24), linked, N-acetyl-D-glucosamine | cytosol | 2.7.8.- | SAG0140 | -
rxn10320_c0: anteisoheptadecanoyl-lipoteichoic acid synthesis (n=24), unlinked, D-alanine substituted | 24 ATP + 24 D-Alanine + Anteisoheptadecanoyllipoteichoic acid (n=24), linked, unsubstituted → 24 PPi + 24 AMP + 48 H+ + Anteisoheptadecanoyllipoteichoic acid (n=24), linked, D-alanine substituted | cytosol | - | SAG1787 | -
rxn10302_c0: anteisoheptadecanoyl-lipoteichoic acid synthesis (n=24), linked, glucose substituted | 24 UDP-glucose + Anteisoheptadecanoyllipoteichoic acid (n=24), linked, unsubstituted → 24 UDP + Anteisoheptadecanoyllipoteichoic acid (n=24), linked, glucose substituted | cytosol | 2.4.1.52 | - | -
rxn11944_c0: Methyltransferase | S-Adenosyl-L-methionine + Tetrahydropteroyltri-L-glutamate → S-Adenosyl-homocysteine + H+ + 5-Methyltetrahydropteroyltri-L-glutamate | cytosol | 2.1.1.- | SAG2049 | -
rxn07438_c0: peptide-methionine:thioredoxin-disulfide S-oxidoreductase | H2O + trdox + Peptide-L-methionine ⇌ trdrd + Peptide-L-methionine (R)-S-oxide | cytosol | 1.8.4.12 | SAG0910 | -
rxn09296_c0: hydrogen peroxide reductase (thioredoxin) | H2O2 + trdrd → 2 H2O + trdox | cytosol | 1.11.1.- | SAG1717 | -
rxn13085_c0: Spermidine synthase | S-Adenosyl-L-methionine + Putrescine → CO2 + 5-Methylthioadenosine + Spermidine | cytosol | - | - | -
rxn00125_c0: S-Adenosyl-L-methionine hydrolase | H+ + 5-Methylthioadenosine + L-Homoserine → H2O + S-Adenosyl-L-methionine | cytosol | 3.3.1.2 | - | -